Pathway: Biosynthesis of secondary metabolites - Allobosea sp. RAC05 (part 3 of 3)
KEGG pathway bos01110
Organism: Allobosea sp. RAC05 (Prokaryotes > Bacteria > Alphaproteobacteria > Allobosea)
Projected from a reference pathway through KEGG orthologs, so not all of it need apply to this organism.

## Further reactions
  sn-Glycerol 3-phosphate <=> 1-Acyl-sn-glycerol 3-phosphate. Acyl phosphate + sn-Glycerol 3-phosphate <=> 1-Acyl-sn-glycerol 3-phosphate + Orthophosphate (R12241, EC 2.3.1.275). Catalysed by acyl phosphate:glycerol-3-phosphate acyltransferase: plsY (BSY19_2600).
  D-Ribulose 5-phosphate <=> D-Xylulose 5-phosphate (R01529, EC 5.1.3.1). Catalysed by ribulose-phosphate 3-epimerase: rpe (BSY19_3334).
  2-Polyprenyl-6-methoxyphenol <=> 2-Polyprenyl-6-methoxy-1,4-benzoquinone. 2-Polyprenyl-6-methoxyphenol + Oxygen <=> 2-Polyprenyl-6-methoxy-1,4-benzoquinone + H2O (R08773, EC 1.14.13.-). Catalysed by 2-octaprenyl-6-methoxyphenol hydroxylase: BSY19_279, BSY19_2895.
  2-Polyprenyl-6-methoxy-1,4-benzoquinone <=> 2-Polyprenyl-3-methyl-6-methoxy-1,4-benzoquinone. 2-Polyprenyl-6-methoxy-1,4-benzoquinone + S-Adenosyl-L-methionine <=> 2-Polyprenyl-3-methyl-6-methoxy-1,4-benzoquinone + S-Adenosyl-L-homocysteine (R08774). Catalysed by demethylmenaquinone methyltransferase / 2-methoxy-6-polyprenyl-1,4-benzoquinol methylase: BSY19_400.
  D-Fructose 1,6-bisphosphate <=> Glycerone phosphate + D-Glyceraldehyde 3-phosphate (R01068, EC 4.1.2.13). Catalysed by fructose-bisphosphate aldolase, class II: fba (BSY19_4145).
  D-Glyceraldehyde 3-phosphate <=> Glycerone phosphate (R01015, EC 5.3.1.1). Catalysed by triosephosphate isomerase (TIM): tpiA (BSY19_2923).
  D-Glyceraldehyde 3-phosphate <=> 3-Phospho-D-glyceroyl phosphate. D-Glyceraldehyde 3-phosphate + Orthophosphate + NAD+ <=> 3-Phospho-D-glyceroyl phosphate + NADH + H+ (R01061, EC 1.2.1.12). Catalysed by glyceraldehyde 3-phosphate dehydrogenase (phosphorylating): gap (BSY19_4141).
  D-Glyceraldehyde 3-phosphate + D-Fructose 6-phosphate <=> D-Erythrose 4-phosphate + D-Xylulose 5-phosphate. D-Fructose 6-phosphate + D-Glyceraldehyde 3-phosphate <=> D-Erythrose 4-phosphate + D-Xylulose 5-phosphate (R01067, EC 2.2.1.1). Catalysed by transketolase: tkt (BSY19_4140), BSY19_638, BSY19_639, BSY19_984, BSY19_986.
  D-Glyceraldehyde 3-phosphate + Sedoheptulose 7-phosphate <=> D-Xylulose 5-phosphate + D-Ribose 5-phosphate. Sedoheptulose 7-phosphate + D-Glyceraldehyde 3-phosphate <=> D-Ribose 5-phosphate + D-Xylulose 5-phosphate (R01641, EC 2.2.1.1). Catalysed by transketolase: tkt, BSY19_638, BSY19_639, BSY19_984, BSY19_986.
  D-Ribose 5-phosphate <=> 5-Phospho-alpha-D-ribose 1-diphosphate. ATP + D-Ribose 5-phosphate <=> AMP + 5-Phospho-alpha-D-ribose 1-diphosphate (R01049, EC 2.7.6.1). Catalysed by ribose-phosphate pyrophosphokinase: prs (BSY19_3782).
  D-Ribose 5-phosphate <=> D-Ribulose 5-phosphate (R01056, EC 5.3.1.6). Catalysed by ribose 5-phosphate isomerase A: rpiA (BSY19_1961).
  D-Glyceraldehyde 3-phosphate + Sedoheptulose 7-phosphate <=> D-Erythrose 4-phosphate + D-Fructose 6-phosphate. Sedoheptulose 7-phosphate + D-Glyceraldehyde 3-phosphate <=> D-Erythrose 4-phosphate + D-Fructose 6-phosphate (R08575, EC 2.2.1.2). Catalysed by transaldolase: tal (BSY19_1354).
  D-Fructose 6-phosphate <=> D-Fructose 1,6-bisphosphate. D-Fructose 1,6-bisphosphate + H2O <=> D-Fructose 6-phosphate + Orthophosphate (R00762, EC 3.1.3.11). Catalysed by fructose-1,6-bisphosphatase II / sedoheptulose-1,7-bisphosphatase: glpX (BSY19_2264).
  2-Oxoadipate <=> Glutaryl-CoA. 2-Oxoadipate + CoA + NAD+ <=> Glutaryl-CoA + CO2 + NADH + H+ (R01933, EC 1.2.1.-). Catalysed by dihydrolipoyl dehydrogenase: lpdA, BSY19_714; 2-oxoglutarate dehydrogenase E2 component (dihydrolipoamide succinyltransferase): sucB.
  Glutaryl-CoA <=> Crotonoyl-CoA. Glutaryl-CoA + Electron-transferring flavoprotein <=> Crotonoyl-CoA + Reduced electron-transferring flavoprotein + CO2 (R02488, EC 1.3.8.6). Catalysed by glutaryl-CoA dehydrogenase: BSY19_1360.
  Indole <=> L-Tryptophan. L-Serine + Indole <=> L-Tryptophan + H2O (R00674, EC 4.2.1.20). Catalysed by tryptophan synthase alpha chain: trpA; tryptophan synthase beta chain: trpB.
  L-Arginine <=> Urea + L-Ornithine. L-Arginine + H2O <=> L-Ornithine + Urea (R00551, EC 3.5.3.1). Catalysed by arginase: rocF (BSY19_2008).
  Urea-1-carboxylate <=> CO2. Urea-1-carboxylate + H2O <=> 2 CO2 + 2 Ammonia (R00005, EC 3.5.1.54). Catalysed by allophanate hydrolase: atzF (BSY19_3609).
  Agmatine <=> Putrescine. Agmatine + H2O <=> Putrescine + Urea (R01157, EC 3.5.3.11). Catalysed by agmatinase: speB (BSY19_2255), BSY19_2317.
  Propanoyl-CoA <=> (S)-Methylmalonyl-CoA. ATP + Propanoyl-CoA + HCO3- <=> ADP + Orthophosphate + (S)-Methylmalonyl-CoA (R01859, EC 6.4.1.3). Catalysed by propionyl-CoA carboxylase alpha subunit: BSY19_3119; propionyl-CoA carboxylase beta subunit: BSY19_3356.
  Prephenate <=> 3-(4-Hydroxyphenyl)pyruvate. Prephenate + NAD+ <=> 3-(4-Hydroxyphenyl)pyruvate + CO2 + NADH + H+ (R01728, EC 1.3.1.12). Catalysed by cyclohexadieny/prephenate dehydrogenase: BSY19_1383; prephenate dehydrogenase: BSY19_3655.
  Isocitrate <=> Oxalosuccinate. Isocitrate + NADP+ <=> Oxalosuccinate + NADPH + H+ (R01899, EC 1.1.1.42). Catalysed by isocitrate dehydrogenase: BSY19_3392.
  Oxalosuccinate <=> 2-Oxoglutarate. Oxalosuccinate <=> 2-Oxoglutarate + CO2 (R00268, EC 1.1.1.42). Catalysed by isocitrate dehydrogenase: BSY19_3392.
  (S)-Malate <=> Fumarate. (S)-Malate <=> Fumarate + H2O (R01082, EC 4.2.1.2). Catalysed by fumarate hydratase, class I: BSY19_1249; fumarate hydratase, class II: fumC (BSY19_3497).
  D-Glucose 1-phosphate <=> alpha-D-Glucose 6-phosphate (R00959, EC 5.4.2.2). Catalysed by phosphoglucomutase: pgm (BSY19_840); phosphomannomutase / phosphoglucomutase: BSY19_497.
  alpha-D-Glucose 6-phosphate <=> beta-D-Glucose 6-phosphate (R02739, EC 5.3.1.9). Catalysed by glucose-6-phosphate isomerase: BSY19_4547.
  beta-D-Glucose 6-phosphate <=> D-Glucono-1,5-lactone 6-phosphate. beta-D-Glucose 6-phosphate + NADP+ <=> D-Glucono-1,5-lactone 6-phosphate + NADPH + H+ (R02736, EC 1.1.1.363, 1.1.1.49). Catalysed by glucose-6-phosphate 1-dehydrogenase: zwf (BSY19_1427).
  D-Glucono-1,5-lactone 6-phosphate <=> 6-Phospho-D-gluconate. D-Glucono-1,5-lactone 6-phosphate + H2O <=> 6-Phospho-D-gluconate (R02035, EC 3.1.1.31). Catalysed by 6-phosphogluconolactonase: BSY19_1428; 6-phosphogluconolactonase: BSY19_2088.
  6-Phospho-D-gluconate <=> D-Ribulose 5-phosphate. 6-Phospho-D-gluconate + NADP+ <=> D-Ribulose 5-phosphate + CO2 + NADPH + H+ (R01528, EC 1.1.1.44). Catalysed by 6-phosphogluconate dehydrogenase: gnd (BSY19_2380).
  6-Phospho-D-gluconate <=> D-Ribulose 5-phosphate. 6-Phospho-D-gluconate + NAD+ <=> D-Ribulose 5-phosphate + CO2 + NADH + H+ (R10221, EC 1.1.1.343). Catalysed by 6-phosphogluconate dehydrogenase: gnd.
  beta-D-Glucose 6-phosphate <=> D-Glucono-1,5-lactone 6-phosphate. beta-D-Glucose 6-phosphate + NAD+ <=> D-Glucono-1,5-lactone 6-phosphate + NADH + H+ (R10907, EC 1.1.1.363). Catalysed by glucose-6-phosphate 1-dehydrogenase: zwf.
  alpha-D-Glucose 6-phosphate <=> beta-D-Fructose 6-phosphate (R02740, EC 5.3.1.9). Catalysed by glucose-6-phosphate isomerase: BSY19_4547.
  alpha-D-Glucose 6-phosphate <=> D-Fructose 6-phosphate (R13199, EC 5.3.1.9). Catalysed by glucose-6-phosphate isomerase: BSY19_4547.
  D-Glucose 1-phosphate <=> D-Glucose 6-phosphate (R08639, EC 5.4.2.2). Catalysed by phosphoglucomutase: pgm; phosphomannomutase / phosphoglucomutase: BSY19_497.
  D-Glucose 6-phosphate <=> D-Glucose. ATP + D-Glucose <=> ADP + D-Glucose 6-phosphate (R00299, EC 2.7.1.2). Catalysed by glucokinase: BSY19_3832.
  D-Glucono-1,5-lactone <=> D-Gluconic acid. D-Glucono-1,5-lactone + H2O <=> D-Gluconic acid (R01519, EC 3.1.1.17). Catalysed by gluconolactonase: BSY19_1723, BSY19_1889, BSY19_2408.
  D-Gluconic acid <=> 6-Phospho-D-gluconate. ATP + D-Gluconic acid <=> ADP + 6-Phospho-D-gluconate (R01737, EC 2.7.1.12). Catalysed by gluconokinase: BSY19_2381.
  D-Glucose 6-phosphate <=> D-Fructose 6-phosphate (R00771, EC 5.3.1.9). Catalysed by glucose-6-phosphate isomerase: BSY19_4547.
  1D-myo-Inositol 3-phosphate <=> myo-Inositol. 1D-myo-Inositol 3-phosphate + H2O <=> myo-Inositol + Orthophosphate (R01187, EC 3.1.3.25). Catalysed by myo-inositol-1(or 4)-monophosphatase: BSY19_1513, BSY19_4150, BSY19_691.
  myo-Inositol <=> 2,4,6/3,5-Pentahydroxycyclohexanone. myo-Inositol + NAD+ <=> 2,4,6/3,5-Pentahydroxycyclohexanone + NADH + H+ (R01183, EC 1.1.1.18). Catalysed by myo-inositol 2-dehydrogenase / D-chiro-inositol 1-dehydrogenase: iolG (BSY19_690).
  Starch <=> D-Glucose 1-phosphate. Starch + Orthophosphate <=> Amylose + D-Glucose 1-phosphate (R02111, EC 2.4.1.1). Catalysed by glycogen phosphorylase: glgP (BSY19_3443); 4-alpha-glucanotransferase: malQ (BSY19_3450).
  1-Hydroxy-1,2-dihydrolycopene <=> 3,4-Dihydroanhydrorhodovibrin. 1-Hydroxy-1,2-dihydrolycopene + S-Adenosyl-L-methionine <=> 3,4-Dihydroanhydrorhodovibrin + S-Adenosyl-L-homocysteine (R07527, EC 2.1.1.210). Catalysed by demethylspheroidene O-methyltransferase: BSY19_4057.
  3,4-Dihydroanhydrorhodovibrin <=> 3',4'-Dihydrorhodovibrin. 3,4-Dihydroanhydrorhodovibrin + H2O <=> 3',4'-Dihydrorhodovibrin (R07528, EC 4.2.1.131). Catalysed by carotenoid 1,2-hydratase: BSY19_4061.
  3',4'-Dihydrorhodovibrin <=> 3,4,3',4'-Tetrahydrospirilloxanthin. 3',4'-Dihydrorhodovibrin + S-Adenosyl-L-methionine <=> 3,4,3',4'-Tetrahydrospirilloxanthin + S-Adenosyl-L-homocysteine (R07529, EC 2.1.1.210). Catalysed by demethylspheroidene O-methyltransferase: BSY19_4057.
  L-Homoserine <=> O-Succinyl-L-homoserine. Succinyl-CoA + L-Homoserine <=> CoA + O-Succinyl-L-homoserine (R01777, EC 2.3.1.46). Catalysed by homoserine O-acetyltransferase/O-succinyltransferase: metX (BSY19_1380), BSY19_3028.
  O-Succinyl-L-homoserine <=> Succinate + L-Cystathionine. O-Succinyl-L-homoserine + L-Cysteine <=> L-Cystathionine + Succinate (R03260, EC 2.5.1.48). Catalysed by cystathionine gamma-synthase: BSY19_4673.
  Succinate <=> Succinyl-CoA. ATP + Succinate + CoA <=> ADP + Orthophosphate + Succinyl-CoA (R00405, EC 6.2.1.5). Catalysed by succinyl-CoA synthetase alpha subunit: sucD (BSY19_4235); succinyl-CoA synthetase beta subunit: sucC (BSY19_4236).
  Succinate <=> Fumarate. Quinone + Succinate <=> Hydroquinone + Fumarate (R02164, EC 1.3.5.1). Catalysed by succinate dehydrogenase flavoprotein subunit: sdhA (BSY19_16); succinate dehydrogenase iron-sulfur subunit: BSY19_15; succinate dehydrogenase cytochrome b subunit: sdhC (BSY19_18); succinate dehydrogenase membrane anchor subunit: sdhD (BSY19_17).
  L-Threonine <=> Glycine. L-Threonine <=> Glycine + Acetaldehyde (R00751, EC 4.1.2.48). Catalysed by threonine aldolase: BSY19_4313.
  L-Threonine <=> 2-Oxobutanoate. L-Threonine <=> 2-Oxobutanoate + Ammonia (R00996, EC 4.3.1.19). Catalysed by threonine dehydratase: BSY19_1298, BSY19_1433, ilvA, BSY19_4421.
  Chlorobactene <=> Hydroxychlorobactene. Chlorobactene + H2O <=> Hydroxychlorobactene (R07543, EC 4.2.1.131). Catalysed by carotenoid 1,2-hydratase: BSY19_4061.
  Penicillin <=> Penicilloic acid. Penicillin + H2O <=> Penicilloic acid (R06363, EC 3.5.2.6). Catalysed by beta-lactamase class A: BSY19_4297.
  Fe-coproporphyrin III <=> Coproporphyrin III. Fe-coproporphyrin III + 2 H+ <=> Coproporphyrin III + Fe2+ (R11329, EC 4.99.1.9). Catalysed by protoporphyrin/coproporphyrin ferrochelatase: hemH.
  Aminofructose 6-phosphate <=> Iminoerythrose 4-phosphate. Aminofructose 6-phosphate + D-Ribose 5-phosphate <=> Iminoerythrose 4-phosphate + Sedoheptulose 7-phosphate (R06590, EC 2.2.1.1). Catalysed by transketolase: tkt, BSY19_638, BSY19_639, BSY19_984, BSY19_986.
  AMP <=> ADP. ATP + AMP <=> 2 ADP (R00127, EC 2.7.4.3). Catalysed by adenylate kinase: BSY19_3135, BSY19_5317.
  IMP <=> 1-(5'-Phosphoribosyl)-5-formamido-4-imidazolecarboxamide. IMP + H2O <=> 1-(5'-Phosphoribosyl)-5-formamido-4-imidazolecarboxamide (R01127, EC 3.5.4.10). Catalysed by phosphoribosylaminoimidazolecarboxamide formyltransferase / IMP cyclohydrolase: purH (BSY19_215).
  IMP <=> Xanthosine 5'-phosphate. IMP + NAD+ + H2O <=> Xanthosine 5'-phosphate + NADH + H+ (R01130, EC 1.1.1.205). Catalysed by IMP dehydrogenase: guaB (BSY19_3022).
  Xanthosine 5'-phosphate <=> Xanthine. Xanthosine 5'-phosphate + Diphosphate <=> Xanthine + 5-Phospho-alpha-D-ribose 1-diphosphate (R02142, EC 2.4.2.8). Catalysed by hypoxanthine phosphoribosyltransferase: hpt (BSY19_4676).
  Xanthosine 5'-phosphate <=> Xanthosine. Xanthosine 5'-phosphate + H2O <=> Xanthosine + Orthophosphate (R02719, EC 3.1.3.5). Catalysed by 5'/3'-nucleotidase: surE (BSY19_3062); 5'-nucleotidase / UDP-sugar diphosphatase: BSY19_83.
  Xanthosine <=> Xanthine. Xanthosine + Orthophosphate <=> Xanthine + alpha-D-Ribose 1-phosphate (R02297, EC 2.4.2.1). Catalysed by purine-nucleoside phosphorylase: BSY19_568.
  L-Asparagine <=> L-Aspartate. L-Asparagine + H2O <=> L-Aspartate + Ammonia (R00485, EC 3.5.1.1). Catalysed by L-asparaginase: BSY19_774; L-asparaginase / beta-aspartyl-peptidase: BSY19_650.
  N-Acetylornithine <=> L-Ornithine. N-Acetylornithine + H2O <=> Acetate + L-Ornithine (R00669, EC 3.5.1.16). Catalysed by acetylornithine deacetylase: argE (BSY19_1434), argE (BSY19_362), BSY19_697.
  Ethanol <=> Acetaldehyde. Ethanol + NAD+ <=> Acetaldehyde + NADH + H+ (R00754, EC 1.1.1.1). Catalysed by S-(hydroxymethyl)glutathione dehydrogenase / alcohol dehydrogenase: BSY19_4098, BSY19_637; alcohol dehydrogenase, propanol-preferring: BSY19_2977.
  5-Phosphoribosylamine <=> 5-Phospho-alpha-D-ribose 1-diphosphate. 5-Phosphoribosylamine + Diphosphate + L-Glutamate <=> L-Glutamine + 5-Phospho-alpha-D-ribose 1-diphosphate + H2O (R01072, EC 2.4.2.14). Catalysed by amidophosphoribosyltransferase: purF (BSY19_2495).
  L-Leucine <=> 4-Methyl-2-oxopentanoate. L-Leucine + 2-Oxoglutarate <=> 4-Methyl-2-oxopentanoate + L-Glutamate (R01090, EC 2.6.1.42). Catalysed by branched-chain amino acid aminotransferase: BSY19_1646, ilvE.
  Butanoyl-CoA <=> Crotonoyl-CoA. Butanoyl-CoA + FAD <=> FADH2 + Crotonoyl-CoA (R01175, EC 1.3.8.7). Catalysed by acyl-CoA dehydrogenase: BSY19_1390, BSY19_2132, BSY19_2584, BSY19_3910.
  Phenyllactate <=> Phenylpyruvate. Phenyllactate + NAD+ <=> Phenylpyruvate + NADH + H+ (R01370, EC 1.1.1.237). Catalysed by hydroxycarboxylate dehydrogenase B: BSY19_2656.
  Phenyllactate <=> Phenylpyruvate. Phenyllactate + NADP+ <=> Phenylpyruvate + NADPH + H+ (R01371, EC 1.1.1.237). Catalysed by hydroxycarboxylate dehydrogenase B: BSY19_2656.
  alpha-D-Glucose <=> beta-D-Glucose (R01602, EC 5.1.3.3). Catalysed by aldose 1-epimerase: BSY19_488.
  beta-D-Glucose <=> beta-D-Glucose 6-phosphate. ATP + beta-D-Glucose <=> ADP + beta-D-Glucose 6-phosphate (R01600, EC 2.7.1.2). Catalysed by glucokinase: BSY19_3832.
  Apo-[acyl-carrier protein] <=> Acyl-carrier protein. CoA + Apo-[acyl-carrier protein] <=> Adenosine 3',5'-bisphosphate + Acyl-carrier protein (R01625, EC 2.7.8.7). Catalysed by holo-[acyl-carrier protein] synthase: acpS (BSY19_2176).
  alpha-D-Glucose <=> alpha-D-Glucose 6-phosphate. ATP + alpha-D-Glucose <=> ADP + alpha-D-Glucose 6-phosphate (R01786, EC 2.7.1.2). Catalysed by glucokinase: BSY19_3832.
  (S)-3-Hydroxybutanoyl-CoA <=> Acetoacetyl-CoA. (S)-3-Hydroxybutanoyl-CoA + NAD+ <=> Acetoacetyl-CoA + NADH + H+ (R01975, EC 1.1.1.35). Catalysed by 3-hydroxyacyl-CoA dehydrogenase / enoyl-CoA hydratase / 3-hydroxybutyryl-CoA epimerase: BSY19_1470.
  N-Acetylornithine <=> N-Acetyl-L-glutamate 5-semialdehyde. N-Acetylornithine + 2-Oxoglutarate <=> N-Acetyl-L-glutamate 5-semialdehyde + L-Glutamate (R02283, EC 2.6.1.11). Catalysed by acetylornithine/N-succinyldiaminopimelate aminotransferase: argD (BSY19_358).
  Bilirubin beta-diglucuronide <=> D-Urobilinogen. Bilirubin beta-diglucuronide + 2 H2O + 3 Reduced acceptor <=> D-Urobilinogen + 2 D-Glucuronate + 3 Acceptor (R04979, EC 3.2.1.31). Catalysed by beta-glucuronidase: BSY19_2017.
  Prunasin <=> Mandelonitrile. Prunasin + H2O <=> Mandelonitrile + D-Glucose (R02558, EC 3.2.1.21). Catalysed by beta-glucosidase: BSY19_3569.
  Prunasin <=> Amygdalin. Prunasin + D-Glucose <=> Amygdalin + H2O (R02985, EC 3.2.1.21). Catalysed by beta-glucosidase: BSY19_3569.
  (S)-3-Hydroxybutanoyl-CoA <=> Crotonoyl-CoA. (S)-3-Hydroxybutanoyl-CoA <=> Crotonoyl-CoA + H2O (R03026, EC 4.2.1.150, 4.2.1.17). Catalysed by enoyl-CoA hydratase: BSY19_404; short-chain-enoyl-CoA hydratase: BSY19_3952; 3-hydroxyacyl-CoA dehydrogenase / enoyl-CoA hydratase / 3-hydroxybutyryl-CoA epimerase: BSY19_1470.
  (S)-2-Methylbutanoyl-CoA <=> 2-Methylbut-2-enoyl-CoA. (S)-2-Methylbutanoyl-CoA + Acceptor <=> 2-Methylbut-2-enoyl-CoA + Reduced acceptor (R03172, EC 1.3.8.7). Catalysed by acyl-CoA dehydrogenase: BSY19_1390, BSY19_2132, BSY19_2584, BSY19_3910.
  Links (S)-2-Methylbutanoyl-CoA and CoA. (S)-2-Methylbutanoyl-CoA + Enzyme N6-(dihydrolipoyl)lysine <=> CoA + [Dihydrolipoyllysine-residue (2-methylpropanoyl)transferase] S-(2-methylbutanoyl)dihydrolipoyllysine (R03174, EC 2.3.1.168). Catalysed by 2-oxoisovalerate dehydrogenase E2 component (dihydrolipoyl transacylase): BSY19_712.
  (R)-3-(4-Hydroxyphenyl)lactate <=> 3-(4-Hydroxyphenyl)pyruvate. (R)-3-(4-Hydroxyphenyl)lactate + NAD+ <=> 3-(4-Hydroxyphenyl)pyruvate + NADH + H+ (R03337, EC 1.1.1.237). Catalysed by hydroxycarboxylate dehydrogenase B: BSY19_2656.
  (R)-3-(4-Hydroxyphenyl)lactate <=> 3-(4-Hydroxyphenyl)pyruvate. (R)-3-(4-Hydroxyphenyl)lactate + NADP+ <=> 3-(4-Hydroxyphenyl)pyruvate + NADPH + H+ (R03339, EC 1.1.1.237). Catalysed by hydroxycarboxylate dehydrogenase B: BSY19_2656.
  5-Phosphoribosylamine <=> 5'-Phosphoribosylglycinamide. ATP + 5-Phosphoribosylamine + Glycine <=> ADP + Orthophosphate + 5'-Phosphoribosylglycinamide (R04144, EC 6.3.4.13). Catalysed by phosphoribosylamine---glycine ligase: purD (BSY19_1505).
  5'-Phosphoribosylglycinamide <=> 5'-Phosphoribosyl-N-formylglycinamide. 10-Formyltetrahydrofolate + 5'-Phosphoribosylglycinamide <=> Tetrahydrofolate + 5'-Phosphoribosyl-N-formylglycinamide (R04325, EC 2.1.2.2). Catalysed by phosphoribosylglycinamide formyltransferase 1: purN (BSY19_2638).
  5'-Phosphoribosyl-N-formylglycinamide <=> 2-(Formamido)-N1-(5'-phosphoribosyl)acetamidine. ATP + 5'-Phosphoribosyl-N-formylglycinamide + L-Glutamine + H2O <=> ADP + Orthophosphate + 2-(Formamido)-N1-(5'-phosphoribosyl)acetamidine + L-Glutamate (R04463, EC 6.3.5.3). Catalysed by phosphoribosylformylglycinamidine synthase subunit PurS: purS (BSY19_233); phosphoribosylformylglycinamidine synthase subunit PurQ / glutaminase: purQ; phosphoribosylformylglycinamidine synthase subunit PurL: purL (BSY19_4302).
  2-(Formamido)-N1-(5'-phosphoribosyl)acetamidine <=> Aminoimidazole ribotide. ATP + 2-(Formamido)-N1-(5'-phosphoribosyl)acetamidine <=> ADP + Orthophosphate + Aminoimidazole ribotide (R04208, EC 6.3.3.1). Catalysed by phosphoribosylformylglycinamidine cyclo-ligase: purM (BSY19_2640).
  Aminoimidazole ribotide <=> 5-Carboxyamino-1-(5-phospho-D-ribosyl)imidazole. ATP + Aminoimidazole ribotide + HCO3- <=> ADP + Orthophosphate + 5-Carboxyamino-1-(5-phospho-D-ribosyl)imidazole (R07404, EC 6.3.4.18). Catalysed by 5-(carboxyamino)imidazole ribonucleotide synthase: purK (BSY19_4181).
  5-Carboxyamino-1-(5-phospho-D-ribosyl)imidazole <=> 1-(5-Phospho-D-ribosyl)-5-amino-4-imidazolecarboxylate (R07405, EC 5.4.99.18). Catalysed by 5-(carboxyamino)imidazole ribonucleotide mutase: purE (BSY19_4182).
  1-(5-Phospho-D-ribosyl)-5-amino-4-imidazolecarboxylate <=> 1-(5'-Phosphoribosyl)-5-amino-4-(N-succinocarboxamide)-imidazole. ATP + 1-(5-Phospho-D-ribosyl)-5-amino-4-imidazolecarboxylate + L-Aspartate <=> ADP + Orthophosphate + 1-(5'-Phosphoribosyl)-5-amino-4-(N-succinocarboxamide)-imidazole (R04591, EC 6.3.2.6). Catalysed by phosphoribosylaminoimidazole-succinocarboxamide synthase: BSY19_1977, purC (BSY19_231).
  1-(5'-Phosphoribosyl)-5-amino-4-(N-succinocarboxamide)-imidazole <=> 1-(5'-Phosphoribosyl)-5-amino-4-imidazolecarboxamide. 1-(5'-Phosphoribosyl)-5-amino-4-(N-succinocarboxamide)-imidazole <=> Fumarate + 1-(5'-Phosphoribosyl)-5-amino-4-imidazolecarboxamide (R04559, EC 4.3.2.2). Catalysed by adenylosuccinate lyase: purB (BSY19_3333).
  1-(5'-Phosphoribosyl)-5-amino-4-imidazolecarboxamide <=> 1-(5'-Phosphoribosyl)-5-formamido-4-imidazolecarboxamide. 10-Formyltetrahydrofolate + 1-(5'-Phosphoribosyl)-5-amino-4-imidazolecarboxamide <=> Tetrahydrofolate + 1-(5'-Phosphoribosyl)-5-formamido-4-imidazolecarboxamide (R04560, EC 2.1.2.3). Catalysed by phosphoribosylaminoimidazolecarboxamide formyltransferase / IMP cyclohydrolase: purH.
  (2S,3S)-3-Hydroxy-2-methylbutanoyl-CoA <=> 2-Methylacetoacetyl-CoA. (2S,3S)-3-Hydroxy-2-methylbutanoyl-CoA + NAD+ <=> 2-Methylacetoacetyl-CoA + NADH + H+ (R04203, EC 1.1.1.35). Catalysed by 3-hydroxyacyl-CoA dehydrogenase / enoyl-CoA hydratase / 3-hydroxybutyryl-CoA epimerase: BSY19_1470.
  (2S,3S)-3-Hydroxy-2-methylbutanoyl-CoA <=> 2-Methylbut-2-enoyl-CoA. (2S,3S)-3-Hydroxy-2-methylbutanoyl-CoA <=> 2-Methylbut-2-enoyl-CoA + H2O (R04204, EC 4.2.1.17). Catalysed by enoyl-CoA hydratase: BSY19_404; 3-hydroxyacyl-CoA dehydrogenase / enoyl-CoA hydratase / 3-hydroxybutyryl-CoA epimerase: BSY19_1470.
  2-Octaprenyl-6-methoxy-1,4-benzoquinone <=> 2-Octaprenyl-3-methyl-6-methoxy-1,4-benzoquinone. 2-Octaprenyl-6-methoxy-1,4-benzoquinone + S-Adenosyl-L-methionine <=> 2-Octaprenyl-3-methyl-6-methoxy-1,4-benzoquinone + S-Adenosyl-L-homocysteine (R04990). Catalysed by demethylmenaquinone methyltransferase / 2-methoxy-6-polyprenyl-1,4-benzoquinol methylase: BSY19_400.
  2-Octaprenyl-3-methyl-5-hydroxy-6-methoxy-1,4-benzoquinone <=> Ubiquinone-8. 2-Octaprenyl-3-methyl-5-hydroxy-6-methoxy-1,4-benzoquinone + S-Adenosyl-L-methionine <=> Ubiquinone-8 + S-Adenosyl-L-homocysteine (R05614, EC 2.1.1.64). Catalysed by 2-polyprenyl-6-hydroxyphenyl methylase / 3-demethylubiquinone-9 3-methyltransferase: ubiG.
  Divinyl chlorophyllide a <=> Chlorophyllide. Divinyl chlorophyllide a + NADPH + H+ <=> Chlorophyllide + NADP+ (R06272, EC 1.3.1.75). Catalysed by divinyl chlorophyllide a 8-vinyl-reductase: BSY19_1997.
  Protochlorophyllide <=> Divinylprotochlorophyllide. Divinylprotochlorophyllide + NADPH + H+ <=> Protochlorophyllide + NADP+ (R06896, EC 1.3.1.75). Catalysed by divinyl chlorophyllide a 8-vinyl-reductase: BSY19_1997.
  Chlorophyllide <=> Protochlorophyllide. Chlorophyllide + Oxidized ferredoxin + 2 ADP + 2 Orthophosphate <=> Protochlorophyllide + Reduced ferredoxin + 2 ATP + 2 H2O (R06282, EC 1.3.7.7). Catalysed by light-independent protochlorophyllide reductase subunit L: bchL (BSY19_4038); light-independent protochlorophyllide reductase subunit N: bchN (BSY19_4035); light-independent protochlorophyllide reductase subunit B: bchB (BSY19_4036).
  Chlorophyllide <=> Chlorophyll a. Chlorophyllide + Phytyl diphosphate <=> Chlorophyll a + Diphosphate (R06284, EC 2.5.1.62). Catalysed by chlorophyll/bacteriochlorophyll a synthase: bchG (BSY19_4025).
  Chlorophyllide b <=> Chlorophyll b. Chlorophyllide b + Phytyl diphosphate <=> Chlorophyll b + Diphosphate (R09067, EC 2.5.1.62). Catalysed by chlorophyll/bacteriochlorophyll a synthase: bchG.
  Chlorophyllide <=> 3-Vinylbacteriochlorophyllide a. Chlorophyllide + 2 Reduced ferredoxin + ATP + H2O + 2 H+ <=> 3-Vinylbacteriochlorophyllide a + 2 Oxidized ferredoxin + ADP + Orthophosphate (R09053, EC 1.3.7.15). Catalysed by 3,8-divinyl chlorophyllide a/chlorophyllide a reductase subunit X: BSY19_4055; 3,8-divinyl chlorophyllide a/chlorophyllide a reductase subunit Y: bchY (BSY19_4054); 3,8-divinyl chlorophyllide a/chlorophyllide a reductase subunit Z: bchZ (BSY19_4053).
  3-Vinylbacteriochlorophyllide a <=> 3-Hydroxyethylbacteriochlorophyllide a. 3-Vinylbacteriochlorophyllide a + H2O <=> 3-Hydroxyethylbacteriochlorophyllide a (R09054, EC 4.2.1.165). Catalysed by 3-vinyl bacteriochlorophyllide hydratase: bchF (BSY19_4034).
  3-Hydroxyethylbacteriochlorophyllide a <=> Bacteriochlorophyllide a. 3-Hydroxyethylbacteriochlorophyllide a + NAD+ <=> Bacteriochlorophyllide a + NADH + H+ (R09055, EC 1.1.1.396). Catalysed by bacteriochlorophyllide a dehydrogenase: bchC (BSY19_4056).
  Bacteriochlorophyllide a <=> Geranylgeranyl bacteriochlorophyllide a. Geranylgeranyl diphosphate + Bacteriochlorophyllide a <=> Geranylgeranyl bacteriochlorophyllide a + Diphosphate (R11514, EC 2.5.1.133). Catalysed by chlorophyll/bacteriochlorophyll a synthase: bchG.
  Chlorophyllide <=> 3-Hydroxyethylchlorophyllide a. Chlorophyllide + H2O <=> 3-Hydroxyethylchlorophyllide a (R09059, EC 4.2.1.165). Catalysed by 3-vinyl bacteriochlorophyllide hydratase: bchF.
  3-Hydroxyethylchlorophyllide a <=> 3-Hydroxyethylbacteriochlorophyllide a. 3-Hydroxyethylchlorophyllide a + 2 Reduced ferredoxin + ATP + H2O + 2 H+ <=> 3-Hydroxyethylbacteriochlorophyllide a + 2 Oxidized ferredoxin + ADP + Orthophosphate (R09060, EC 1.3.7.15). Catalysed by 3,8-divinyl chlorophyllide a/chlorophyllide a reductase subunit X: BSY19_4055; 3,8-divinyl chlorophyllide a/chlorophyllide a reductase subunit Y: bchY; 3,8-divinyl chlorophyllide a/chlorophyllide a reductase subunit Z: bchZ.
  Bacteriochlorophyll a <=> Geranylgeranyl bacteriochlorophyllide a. Bacteriochlorophyll a + 3 NADP+ <=> Geranylgeranyl bacteriochlorophyllide a + 3 NADPH + 3 H+ (R11226, EC 1.3.1.111). Catalysed by geranylgeranyl diphosphate/geranylgeranyl-bacteriochlorophyllide a reductase: BSY19_4030.
  UDP-glucose <=> D-Glucose 1-phosphate. UTP + D-Glucose 1-phosphate <=> Diphosphate + UDP-glucose (R00289, EC 2.7.7.9). Catalysed by UTP--glucose-1-phosphate uridylyltransferase: BSY19_4306.
  D-Fructose <=> D-Fructose 6-phosphate. ATP + D-Fructose <=> ADP + D-Fructose 6-phosphate (R00760, EC 2.7.1.4). Catalysed by fructokinase: BSY19_556.
  Sucrose <=> D-Fructose. Sucrose + H2O <=> D-Fructose + D-Glucose (R00801, EC 3.2.1.20). Catalysed by alpha-glucosidase: BSY19_2022.
  UDP-glucose <=> alpha,alpha'-Trehalose 6-phosphate. UDP-glucose + alpha-D-Glucose 6-phosphate <=> UDP + alpha,alpha'-Trehalose 6-phosphate (R02737, EC 2.4.1.15). Catalysed by trehalose 6-phosphate synthase: BSY19_1369.
  alpha,alpha'-Trehalose 6-phosphate <=> alpha,alpha-Trehalose. alpha,alpha'-Trehalose 6-phosphate + H2O <=> alpha,alpha-Trehalose + Orthophosphate (R02778, EC 3.1.3.12). Catalysed by trehalose 6-phosphate phosphatase: otsB (BSY19_1368).
  (S)-3-Methyl-2-oxopentanoic acid + Enzyme N6-(lipoyl)lysine <=> [Dihydrolipoyllysine-residue (2-methylpropanoyl)transferase] S-(2-methylbutanoyl)dihydrolipoyllysine + CO2 (R04225, EC 1.2.4.4). Catalysed by 2-oxoisovalerate dehydrogenase E1 component subunit alpha: BSY19_710; 2-oxoisovalerate dehydrogenase E1 component subunit beta: BSY19_711.
  Prephytoene diphosphate <=> all-trans-Phytoene + Diphosphate (R07270, EC 2.5.1.32). Catalysed by 15-cis-phytoene synthase: BSY19_3054, BSY19_4062.
  Enzyme N6-(dihydrolipoyl)lysine + NAD+ <=> Enzyme N6-(lipoyl)lysine + NADH + H+ (R07618, EC 1.8.1.4). Catalysed by dihydrolipoyl dehydrogenase: lpdA, BSY19_714.

## Other genes on the map
  ppdK (BSY19_1670): pyruvate, phosphate dikinase [K01006; EC 2.7.9.1]
  plsX (BSY19_2219): fatty acid/phospholipid synthesis protein PlsX [K03621; EC 2.3.1.274]

## Modules complete in this genome
  Valine/isoleucine biosynthesis, pyruvate => valine / 2-oxobutanoate => isoleucine (M00019)
  Cysteine biosynthesis, serine => cysteine (M00021)
  Shikimate pathway, phosphoenolpyruvate + erythrose-4P => chorismate (M00022)
  Tryptophan biosynthesis, chorismate => tryptophan (M00023)
  Histidine biosynthesis, PRPP => histidine (M00026)
  Threonine biosynthesis, aspartate => homoserine => threonine (M00018)
  Lycopene biosynthesis, geranylgeranyl-PP => lycopene (M00097)
  Leucine biosynthesis, 2-oxoisovalerate => 2-oxoisocaproate (M00432)
  dTDP-L-Rha biosynthesis, Glc-1P => dTDP-L-Rha (M00793)
  Spirilloxanthin biosynthesis, bacteria, lycopene => spirilloxanthin (M01039)
